Lysine biosynthesis in Limosilactobacillus fermentum
Subsystem of Lactobacillus fermentum strain SHI-2 (Tjmoutinho/Lactobacillus), a genome-scale metabolic model of Limosilactobacillus fermentum. It holds 7 reactions and 4 genes.
The model file names no subsystems; reactions are grouped by the subsystem or pathway that their identifiers have in BiGG, VMH, KEGG or MetaCyc, so a group may be only a fragment of its pathway.

1. N6-Acetyl-LL-2,6-diaminoheptanedioate amidohydrolase, EC 3.5.1.47
   H2O + N-acetyl-LL-2,6-diaminopimelate <=> Acetate + LL-2,6-Diaminopimelate  (cytosol)
   Genes: 1613_._156_._peg_._572

2. LL-2,6-Diaminoheptanedioate 2-epimerase, EC 5.1.1.7
   LL-2,6-Diaminopimelate <=> meso-2,6-Diaminopimelate  (cytosol)
   Genes: 1613_._156_._peg_._576

3. meso-2,6-diaminoheptanedioate carboxy-lyase (L-lysine-forming), EC 4.1.1.20
   H+ + meso-2,6-Diaminopimelate <=> CO2 + L-Lysine  (cytosol)
   Genes: 1613_._156_._peg_._574

4. UDP-N-acetylmuramoyl-L-alanyl-D-glutamate:(L)-meso-2,6-diaminoheptanedioate gamma-ligase (ADP-forming), EC 6.3.2.13
   ATP + meso-2,6-Diaminopimelate + UDP-N-acetylmuramoyl-L-alanyl-D-glutamate => ADP + Phosphate + H+ + UDP-N-acetylmuramoyl-L-alanyl-D-gamma-glutamyl-meso-2-6-diaminopimelate  (cytosol)

5. UDP-N-acetylmuramoyl-L-alanyl-D-glutamyl-meso-2,6-diaminoheptanedioate:D-alanyl-D-alanine ligase(ADP-forming), EC 6.3.2.10, 6.3.2.15
   ATP + Ala-Ala + UDP-N-acetylmuramoyl-L-alanyl-D-gamma-glutamyl-meso-2-6-diaminopimelate => ADP + Phosphate + H+ + UDP-N-acetylmuramoyl-L-alanyl-D-glutamyl-6-carboxy-L-lysyl-D-alanyl- D-alanine  (cytosol)

6. rxn03012, EC 3.5.99.-
   L-2-Amino-6-oxopimelate => H2O + H+ + tetrahydrodipicolinate  (cytosol)

7. Acetyl-CoA:L-2,3,4,5-tetrahydrodipicolinate N2-acetyltransferase, EC 2.3.1.89
   H2O + Acetyl-CoA + tetrahydrodipicolinate <=> CoA + L-2-Acetamido-6-oxopimelate  (cytosol)
   Genes: 1613_._156_._peg_._573

Genes: 1613_._156_._peg_._573, 1613_._156_._peg_._576, 1613_._156_._peg_._572, 1613_._156_._peg_._574